An_curated_Aniger (rpazuki/Organisms-Of-Interest): Exchange and demand reactions
Organism: an organism or community that the file does not name
385 reactions.

Boundary reactions, extracellular, leaves the system: Gallic acid; 3-cyanopyridine (extracellular); 3-Hydroxybenzoate (extracellular); Alpha-amylase (secreted to the medium); Acetaldehyde (extracellular); Acetate (extracellular); cis-Aconitate; Adenine (extracellular); 2-Oxoglutarate (extracellular); L-Alanine (extracellular); AMP (extracellular); Anthranilate (extracellular); D-Arabitol (extracellular); D-Arabinose (extracellular); L-Arginine (extracellular); L-Asparagine (extracellular); L-Aspartate (extracellular); Allantoin (extracellular); ATP (extracellular); Allantoate (extracellular); Benzoic acid (extracellular); beta-Alanine (extracellular); Benzylamine (extracellular); beta-D-Glucose (extracellular); Benzonitrile (extracellular); Biotin; Butylamine (extracellular); Decanoate (extracellular); Dodecanoate (extracellular); Tetradecanoate (extracellular); Tetradecenoate (extracellular); Pentadecanoate (extracellular); Hexadecanoate (extracellular); Hexadecenoate (extracellular); Hexadecadienoate (extracellular); Heptadecanoate (extracellular); Heptadecenoate (extracellular); Octadecanoate (extracellular); Octadecenoate (extracellular); Octadecadienoate (extracellular); Octadecatrienoate (extracellular); Nonadecanoate (extracellular); Nonadecenoate (extracellular); Nonadecadienoate (extracellular); Eicosanoate (extracellular); Butanoate (extracellular); Hexanoate (extracellular); Octanoate (extracellular); 3',5'-Cyclic AMP (extracellular); Cellobiose (extracellular); Choline sulfate (extracellular); Citrate (extracellular); L-Citrulline (extracellular); Carbon dioxide (extracellular); 4-Coumarate (extracellular); L-Cysteine (extracellular); D-Glucose (extracellular); 3-Dehydroshikimate (extracellular); (R)-Mandelate (extracellular); Dimethylterephthalate (extracellular); Dethiobiotin (extracellular); D-Erythrose (extracellular); Erythritol (extracellular); Ethanol (extracellular); L-Erythrulose (extracellular); Ferulic acid (extracellular); Formate (extracellular); D-Fructose (extracellular); Fumarate (extracellular); 4-Aminobutanoate (extracellular); D-Galactonate (extracellular); Galactitol (extracellular); D-Galacturonate (extracellular); Glucoamylase (secreted to the medium); D-Galactose (extracellular); D-Glucono-1,5-lactone (extracellular); D-Gluconate (extracellular); D-Glucuronate (extracellular); Glycerol (extracellular); L-Glutamine (extracellular); L-Glutamate (extracellular); Glycine (extracellular); Glycerone, Dihydroxyacetone (extracellular); Proton (extracellular); Hydrogen peroxide (extracellular); Sulfite (extracellular); L-Histidine (extracellular); Hypoxanthine (extracellular); Isocitrate (extracellular); L-Iditol (extracellular); L-Isoleucine (extracellular); Indole (extracellular); L-Kynurenine (extracellular); D-Lactate (extracellular); Lactose (extracellular); L-Arabitol (extracellular); L-Arabinose (extracellular); L-Leucine (extracellular); L-Lactate (extracellular); (S)-Mandelate (extracellular); L-Xylulose (extracellular); L-Lysine (extracellular); (S)-Malate (extracellular); D-Mannose (extracellular); Melibiose (extracellular); L-Methionine (extracellular); Methanol (extracellular); Maltose (extracellular); D-Mannitol (extracellular); Ammonia (extracellular); Nicotinate (extracellular); Nicotinamide (extracellular); Oxaloacetate (extracellular); L-Ornithine (extracellular); Ochratoxin A (extracellular); Oxalate (extracellular); Protocatechuate (extracellular); Pentylamine (extracellular); Phenylacetate (extracellular); Phenylacetaldehyde (extracellular); L-Phenylalanine (extracellular); Phenylpyruvate (extracellular); L-Proline (extracellular); Propionaldehyde (extracellular); Propanoate (extracellular); Pyruvate (extracellular); Quinate (extracellular); Quinolinate (extracellular); Raffinose (extracellular); Resorcinol (extracellular); L-Rhamnose (extracellular); D-Ribose (extracellular); Ribitol (extracellular); D-Ribulose (extracellular); Salicylate (extracellular); L-Serine (extracellular); Shikimate (extracellular); L-Sorbose (extracellular); D-Sorbitol (extracellular); Stachyose (extracellular); Succinate (extracellular); Sucrose (extracellular); Tannic acid (extracellular); Tartrate (extracellular); L-Threonine (extracellular); Terephthalate (extracellular); alpha,alpha-Trehalose (extracellular); L-Tryptophan (extracellular); L-Tyrosine (extracellular); Uracil (extracellular).
Boundary reactions, extracellular, leaves the system: Urea (extracellular); Uridine (extracellular); L-Valine (extracellular); Vanillate (extracellular); Xanthine (extracellular); Xylitol (extracellular); D-Xylulose (extracellular); D-Xylose (extracellular); Ammonium; Nitrite; D-Glucosamine; myo-Inositol; acetamide; Cyanide; Phenylacetonitrile; (R)-Mandelonitrile; (S)-Mandelonitrile; Yanuthone D; Yanuthone E; Yanuthone X1; Yanuthone X2; Yanuthone M; Yanuthone L; Yanuthone K; Yanuthone J; m-Cresol; Toluquinol; 7-deacetoxyyanuthone A; Yanuthone F; Yanuthone G; 22-deacetylyanuthone A; Yanuthone H; Yanuthone I; Azanigerone A; Azanigerone E; Azanigerone F; FK17-P2a; 5-aminolevulinic acid; Coprogen B without iron bound; Taurine; Ethanesulfonic acid; Thiamine; 4-Hydroxybenzoic acid; Catechol; Orcinol; pyrogallol; Styrene; Sorbic acid; Rutin; trans-caffeic acid; Funalenone; Agmatine; 4-Guanidinobutanoate; Putrescine; Methylamine; n-hexylamine; hexanal; propylamine; 1,3-Diaminopropane; Cyanate; Dinitrogen trioxide; Pimelic acid; Phytic acid; galactaric acid; Uric acid; Triolein; Tricaprin; Malformin A1 (cyclo-D-Cys-D-Cys-L-Val-D-Leu-L-Ile); Malformin A2 (cyclo-D-Cys-D-Cys-L-Val-D-Leu-L-Val); Malformin A4 (cyclo-D-Cys-D-Cys-L-Val-D-Ile-L-Val); Malformin B1a (cyclo-D-Cys-D-Cys-L-Val-D-Leu-L-allo-Ile); Malformin B2 (cyclo-D-Cys-D-Cys-L-Val-D-Val-L-Leu); Malformin B3 (cyclo-D-Cys-D-Cys-L-Val-D-Ile-L-Leu); Malformin B4 (cyclo-D-Cys-D-Cys-L-Val-D-Ile-L-Ile); Malformin B5 (cyclo-D-Cys-D-Cys-L-Val-D-Val-L-Ile); Malformin C; Malformin B1B; Malformin A3 (cyclo-D-Cys-D-Cys-L-Val-D-Leu-L-Leu); Molybdän; Acetylxylan; Acetylated starch; Celluloseacetate; 3-amino-L-alanine; Urethane; Ethylenediamine; Aniline; Propionamide; (+)-kotanin; Hydroquinone; Inulin; Glycogen; γ-cyclodextrin; β-cyclodextrin; (R)-amygdalin; (R)-prunasin; Arbutin; Gentiobiose; Melezitose; Maltitol; Palatinose; β-methyl-D-xyloside; Salicin; Turanose; D-methyl lactate; D-ribono-1,4-lactone; Sebacic acid; Pyroglutamic acid; Octopamine; D-Galactono-1,4-lactone; β-methyl-D-glucoside; Maltotriose; Methyl pyruvate; Tyramine; L-lyxose; Ethanolamine; D-Asparagine (extracellular); D-Alanine; L-Homoserine; N-phthaloyl-L-glutamic acid; Ethylamine; Histamine; Phenylethylamine; Formamide; β-D-glucuronamide; Lactamide; N-Acetyl-D-glucosamine; N-acetyl-D-mannosamine; Adenosine; Guanine; Guanosine; Inosine; Parabanic acid; 2-aminopentanoic acid; 5-aminopentanoic acid; Nigragillin; Azanigerone B; Azanigerone C; Azanigerone D; Pyranonigrin A; Pyranonigrin J; Pyranonigrin I; Pyranonigrin H; Pyranonigrin E; Pyranonigrin G; Pyranonigrin K; trans-urocanic acid; Cystine; L-cysteic acid; TAN-1612; Starch; Arabinan; Xylan.
Boundary reactions, extracellular, leaves the system: Galactan; Maltodextrin; Pectin; γ-aminobutyric acid; 3-Guanidinopropionate; L-homoarginine; Guanidinoacetate; Zinc; Rhamnogalacturonan; quercetin 3-O-β-D-glucopyranoside; O-Phosphotyrosine; Naringenin; Monogalactosyl-diacylglycerol; Methylated galacturonate; Methanethiol; Monoacyl-choline; Hesperidin; hesperetin 7-O-β-D-glucoside; (−)-gallocatechin; Fe2+; Feruloylated arabinoxylan; D-Phenylalanine; Carbon monoxide; chlorogenic acid; Carboxylic acid; Cinnamoylated arabinoxylan; beta-1,4-Mannan; Arsenous acid; 1,2-alpha-mannobiose; Chitin; xyloglucan (beta-1,4-glucose backbone with alpha-6,1-Xylose); Phloroglucinol carboxylic acid; Phlorizin; Phloroglucinol; Phloretic acid; Triacetate lactone; nygerone A; Rubrofusarin B; Tetraacetic acid lactone; 1,3,6,8-Tetrahydroxynaphthalene; Fonsecin; Recycled fonsecinone C; Fonsecinone C; Recycled fonsecinone B; Fonsecinone B; Fonsecinone A; Aurasperone A; Asperrubrol; Asperpyrone C; Asperpyrone B; Ochratoxin alpha; Glycyrrhizinic acid; cyclo-(VVFF); Isethionic acid; Demethyl agglomerin F; Arsenic acid; alpha-Aminopropiononitrile; beta-D-Fructose; beta-D-Galactose; Heptanoate; 2-(β-D-glucopyranosyluronic acid)-D-glucuronic acid; Glycyrrhetinic acid; (E)-indol-3-ylacetaldoxime; 3-Indoleacetonitrile; cis-3-hydroxy-L-proline; trans-3-hydroxy-L-proline; 2,4-dihydroxy-3,5,6-trimethylbenzaldehyde.
Boundary reactions, extracellular, both ways: alpha-D-Glucose (extracellular); Water (extracellular); Nitrate (extracellular); Oxygen (extracellular); Orthophosphate (extracellular); Sulfate (extracellular); Potassium (extracellular); Calcium cation.
Boundary reactions, cytoplasm, leaves the system: A. niger biomass; beta-L-Arabinose.
Boundary reactions, cytoplasm, closed by default: Artificial metabolite. A group of small molecules found in the biomass; Artificial metabolite. The metabolites found in the biomass. Measured in grams; Cellwall (1 g dry cellwall); Deoxyribonucleic acid; Ribonucleic acid.
Boundary reactions, nucleus, closed by default: Protein.
Boundary reactions, mitochondria, closed by default: Deoxyribonucleic acid; Ribonucleic acid.